Organism: Homo sapiens
Category: Metabolite Pathway / Metabolic

Summary:
A triglyceride (TG, triacylglycerol, TAG, or triacylglyceride) is an ester derived from glycerol and three fatty acids. Triglycerides are the main constituents of body fat in humans and other animals, as well as vegetable fat. They are also present in the blood to enable the bidirectional transference of adipose fat and blood glucose from the liver, and are a major component of human skin oils. (Wikipedia) De novo biosynthesis of triglycerides is also known as the phosphatidic acid pathway, and it is mainly associated with the liver and adipose tissue. All membrane-localized enzymes are coloured dark green in the image. First, dihydroxyacetone phosphate (or glycerone phosphate) from glycolysis is used by the cytosolic enzyme glycerol-3-phosphate dehydrogenase [NAD(+)] to synthesize sn-glycerol 3-phosphate. Second, the mitochondrial outer membrane enzyme glycerol-3-phosphate acyltransferase esterifies an acyl-group to the sn-1 position of sn-glycerol 3-phosphate to form 1-acyl-sn-glycerol 3-phosphate (lysophosphatidic acid or LPA). The next three steps are localized to the endoplasmic reticulum membrane. The enzyme 1-acyl-sn-glycerol-3-phosphate acyltransferase converts LPA into phosphatidic acid (1,2-diacyl-sn-glycerol 3-phosphate) by esterifying an acyl-group to the sn-2 position of the glycerol backbone. Next, magnesium-dependent phosphatidate phosphatase catalyzes the conversion of phosphatidic acid into diacylglycerol. Last, the enzyme diacylglycerol O-acyltransferase synthesizes triacylglycerol from diacylglycerol and a fatty acyl-CoA.

Proteins:
Glycerol-3-phosphate acyltransferase 1, mitochondrial (GPAM, Q9HCL2); Glycerol-3-phosphate dehydrogenase [NAD(+)], cytoplasmic (GPD1, P21695); 1-acyl-sn-glycerol-3-phosphate acyltransferase alpha (AGPAT1, Q99943); Diacylglycerol O-acyltransferase 1 (DGAT1, O75907); Phosphatidate phosphatase LPIN1 (LPIN1, Q14693)

Metabolites:
Coenzyme A; DG(i-21:0/17:0/0:0); Dihydroxyacetone phosphate; Glycerol 3-phosphate; Heptadecanoyl-CoA; Hydrogen Ion; Isoeicosanoyl-CoA; Isoheneicosanoyl-CoA; LPA(i-21:0/0:0); NAD; NADH; PA(i-21:0/17:0); Phosphate; TG(i-21:0/17:0/i-20:0); Water

Reactions:
1. NADH + Dihydroxyacetone phosphate + Hydrogen Ion => NAD + Glycerol 3-phosphate; catalysed by Glycerol-3-phosphate dehydrogenase [NAD(+)], cytoplasmic (GPD1)
2. Isoheneicosanoyl-CoA + Glycerol 3-phosphate => Coenzyme A + LPA(i-21:0/0:0); catalysed by Glycerol-3-phosphate acyltransferase 1, mitochondrial (GPAM)
3. Heptadecanoyl-CoA + LPA(i-21:0/0:0) => Coenzyme A + PA(i-21:0/17:0); catalysed by 1-acyl-sn-glycerol-3-phosphate acyltransferase alpha (AGPAT1)
4. Water + PA(i-21:0/17:0) => DG(i-21:0/17:0/0:0) + Phosphate; catalysed by Phosphatidate phosphatase LPIN1 (LPIN1)
5. DG(i-21:0/17:0/0:0) + Isoeicosanoyl-CoA => Coenzyme A + TG(i-21:0/17:0/i-20:0); catalysed by Diacylglycerol O-acyltransferase 1 (DGAT1)

Linked pathways:
Glycolysis via Dihydroxyacetone phosphate

References:
PMID 18238778, PMID 21873652, PMID 16214399, PMID 8944226, PMID 24549054, PMID 7772607, PMID 14702039, PMID 17974005

Pathway: De Novo Triacylglycerol Biosynthesis TG(i-21:0/17:0/i-20:0) (SMP0040908, PW041812)